Path2Models BMID000000142221: Carbon fixation in photosynthetic organisms
Organism: Corynebacterium pseudotuberculosis (strain 1002)
17 reactions and 15 genes.
The model assigns no subsystems; reactions are grouped by the KEGG pathway of their KEGG reaction, so a group may be only a fragment of its pathway. Arrows are two-way because the pipeline did not curate directions.

reaction | equation | compartment | EC | gene rule | PMID
MNXR2184_i: D-fructose-1,6-bisphosphate D-glyceraldehyde-3-phosphate-lyase (glycerone-phosphate-forming) | D-fructofuranose 1,6-bisphosphate(4-) ⇌ D-glyceraldehyde 3-phosphate + glycerone phosphate | intracellular | 4.1.2.13 | Cp1002_1860 | -
MNXR2549_i: D-glyceraldehyde-3-phosphate:NAD+ oxidoreductase (phosphorylating) | H(+) + NADH(2-) + 3-phosphonato-D-glyceroyl phosphate(4-) ⇌ D-glyceraldehyde 3-phosphate + NAD(+) + phosphate | intracellular | 1.2.1.12, 1.2.1.13, 1.2.1.59 | Cp1002_0692 or Cp1002_1106 | -
MNXR5115_i: D-glyceraldehyde-3-phosphate aldose-ketose-isomerase | glycerone phosphate ⇌ D-glyceraldehyde 3-phosphate | intracellular | 5.3.1.1 | Cp1002_1104 | -
MNXR56324_i: Sedoheptulose-7-phosphate:D-glyceraldehyde-3-phosphate glycolaldehyde transferase | sedoheptulose 7-phosphate(2-) + D-glyceraldehyde 3-phosphate ⇌ D-xylulose 5-phosphate(2-) + D-ribose 5-phosphate | intracellular | 2.2.1.1 | Cp1002_1097 | -
MNXR55894_i: D-ribose-5-phosphate aldose-ketose-isomerase | D-ribulose 5-phosphate(2-) ⇌ D-ribose 5-phosphate | intracellular | 5.3.1.20, 5.3.1.6 | Cp1002_1606 | -
MNXR4653_i: D-Ribulose-5-phosphate 3-epimerase | D-xylulose 5-phosphate(2-) ⇌ D-ribulose 5-phosphate(2-) | intracellular | 5.1.3.1 | Cp1002_1116 | -
MNXR35646_i: D-Fructose 6-phosphate:D-glyceraldehyde-3-phosphate glycolaldehyde transferase | D-xylulose 5-phosphate(2-) + D-erythrose 4-phosphate(2-) ⇌ D-glyceraldehyde 3-phosphate + beta-D-fructofuranose 6-phosphate(2-) | intracellular | 2.2.1.1 | Cp1002_1097 | -
MNXR2550_i: D-glyceraldehyde-3-phosphate:NADP+ oxidoreductase (phosphorylating) | H(+) + 3-phosphonato-D-glyceroyl phosphate(4-) + NADPH ⇌ NADP(+) + D-glyceraldehyde 3-phosphate + phosphate | intracellular | 1.2.1.13, 1.2.1.59 | Cp1002_0692 or Cp1002_1106 | -
MNXR3468_i: (S)-malate:NADP+ oxidoreductase | H(+) + oxaloacetate + NADPH ⇌ NADP(+) + (S)-malate | intracellular | 1.1.1.299, 1.1.1.82 | Cp1002_1594 | -
MNXR3464_i: (S)-malate:NAD+ oxidoreductase | H(+) + NADH(2-) + oxaloacetate ⇌ NAD(+) + (S)-malate | intracellular | 1.1.1.299, 1.1.1.37, 1.1.1.38 | Cp1002_1594 | -
MNXR39683_i: D-Fructose-1,6-bisphosphate 1-phosphohydrolase | H2O + D-fructofuranose 1,6-bisphosphate(4-) ⇌ beta-D-fructofuranose 6-phosphate(2-) + phosphate | intracellular | 3.1.3.11 | Cp1002_0739 or Cp1002_0877 | -
MNXR2186_i: Sedoheptulose 1,7-bisphosphate D-glyceraldehyde-3-phosphate-lyase | D-erythrose 4-phosphate(2-) + glycerone phosphate ⇌ sedoheptulose 1,7-bisphosphate(4-) | intracellular | 4.1.2.-, 4.1.2.13 | Cp1002_1860 | -
MNXR4189_i: ATP:3-phospho-D-glycerate 1-phosphotransferase | 3-phosphonato-D-glyceroyl phosphate(4-) + ADP ⇌ 3-phospho-D-glycerate + ATP | intracellular | 2.7.2.3 | Cp1002_1105 | -
MNXR32635_i: L-Alanine:2-oxoglutarate aminotransferase | pyruvate + L-glutamate ⇌ 2-oxoglutarate + L-alanine zwitterion | intracellular | 2.6.1.2 | Cp1002_1924 or Cp1002_1338 | -
MNXR32641_i: L-Aspartate:2-oxoglutarate aminotransferase | oxaloacetate + L-glutamate ⇌ 2-oxoglutarate + L-aspartate(1-) | intracellular | 2.6.1.1 | Cp1002_1924 | -
MNXR4381_i: phosphate:oxaloacetate carboxy-lyase (adding phosphate;phosphoenolpyruvate-forming) | H(+) + oxaloacetate + phosphate ⇌ CO(2) + H2O + phosphoenolpyruvate | intracellular | 4.1.1.31 | Cp1002_1103 or Cp1002_1942 | -
MNXR4383_i: ATP:oxaloacetate carboxy-lyase (transphosphorylating;phosphoenolpyruvate-forming) | CO(2) + ADP + phosphoenolpyruvate ⇌ ATP + oxaloacetate | intracellular | 4.1.1.49 | Cp1002_1103 or Cp1002_1942 | -